GEM_ADVE_OB3b_pMMO_UT (junwony/OB3b_GEM): Lipopolysaccharide Biosynthesis / Recycling
Organism: an organism or community that the file does not name
10 reactions.
The model file names no subsystems; reactions are grouped by the subsystem or pathway that their identifiers have in BiGG, VMH, KEGG or MetaCyc, so a group may be only a fragment of its pathway.

- ATP + heptosyl-heptosyl-kdo2-lipidA -> ADP + 4 H+ + phospho-heptosyl-heptosyl-kdo2-lipidA in the cytosol. LPS heptose kinase I (LPS core synthesis), no gene assigned. MetaNetX MNXR138511.
- ADP-L-glycero-D-manno-heptose + phospho-heptosyl-heptosyl-kdo2-lipidA -> ADP + heptosyl-phospho-heptosyl-heptosyl-kdo2-lipidA in the cytosol. heptosyltransferase III (LPS core synthesis), no gene assigned. MetaNetX MNXR100606.
- heptosyl-phospho-heptosyl-heptosyl-kdo2-lipidA + ATP -> phospho-heptosyl-phospho-heptosyl-heptosyl-kdo2-lipidA + ADP + H+ in the cytosol. LPS heptose kinase II (LPS core synthesis), no gene assigned. MetaNetX MNXR138512.
- CMP-KDO + phospho-heptosyl-phospho-heptosyl-heptosyl-kdo2-lipidA -> kdo-phospho-heptosyl-phospho-heptosyl-heptosyl-kdo2-lipidA + CMP + H+ in the cytosol. 3-deoxy-D-manno-octulosonic acid transferase III (LPS core biosynthesis), no gene assigned. MetaNetX MNXR101686.
- dTDP-rhamnose + kdo-phospho-heptosyl-phospho-heptosyl-heptosyl-kdo2-lipidA + 4 H+ -> dTDP + inner core oligosaccharide lipid A in the cytosol. rhamnosyltransferase I (LPS core biosynthesis), no gene assigned. MetaNetX MNXR142340.
- UDP-glucose + inner core oligosaccharide lipid A -> UDP + glucosyl-inner core oligosaccharide lipid A + 4 H+ in the cytosol. glucosyltransferase I (LPS core synthesis), no gene assigned. MetaNetX MNXR135833.
- UDP-glucose + glucosyl-inner core oligosaccharide lipid A -> UDP + galactosyl-glucosyl-inner core oligosaccharide lipid A in the cytosol. galactosyltransferase I (LPS core synthesis), no gene assigned. MetaNetX MNXR100015.
- UDP-glucose + galactosyl-glucosyl-inner core oligosaccharide lipid A -> UDP + glucosyl-galactosyl-glucosyl-inner core oligosaccharide lipid A in the cytosol. glucosyltransferase II (LPS core synthesis), no gene assigned. MetaNetX MNXR100227.
- UDP-glucose + glucosyl-galactosyl-glucosyl-inner core oligosaccharide lipid A -> glucosyl-glucosyl-galactosyl-glucosyl-inner core oligosaccharide lipid A + UDP in the cytosol. glucosyltransferase III (LPS core synthesis), no gene assigned. MetaNetX MNXR100228.
- ADP-L-glycero-D-manno-heptose + glucosyl-glucosyl-galactosyl-glucosyl-inner core oligosaccharide lipid A -> ADP + core oligosaccharide lipid A in the cytosol. heptosyltransferase IV (LPS core synthesis), no gene assigned. MetaNetX MNXR100607.